A KEGG organism pathway
Organism: Cobetia sp. AM6 (Prokaryotes > Bacteria > other Gammaproteobacteria > Cobetia)
Derived from the reference map by orthology, which does not show that the pathway is active here.

Reaction sequence 1
Step 1: beta-D-Glucose 6-phosphate => D-Glucono-1,5-lactone 6-phosphate. beta-D-Glucose 6-phosphate + NADP+ <=> D-Glucono-1,5-lactone 6-phosphate + NADPH + H+ (R02736, EC 1.1.1.363, 1.1.1.49). Catalysed by glucose-6-phosphate 1-dehydrogenase: zwf (CLAM6_07540). Alternatively: beta-D-Glucose 6-phosphate + NAD+ <=> D-Glucono-1,5-lactone 6-phosphate + NADH + H+ (R10907, EC 1.1.1.363). Catalysed by glucose-6-phosphate 1-dehydrogenase: zwf.
Step 2: D-Glucono-1,5-lactone 6-phosphate => 6-Phospho-D-gluconate. D-Glucono-1,5-lactone 6-phosphate + H2O <=> 6-Phospho-D-gluconate (R02035, EC 3.1.1.31). Catalysed by 6-phosphogluconolactonase: pgl (CLAM6_07550).
Step 3: 6-Phospho-D-gluconate => D-Ribulose 5-phosphate. 6-Phospho-D-gluconate + NADP+ <=> D-Ribulose 5-phosphate + CO2 + NADPH + H+ (R01528, EC 1.1.1.44). Catalysed by 6-phosphogluconate dehydrogenase: CLAM6_03610. Alternatively: 6-Phospho-D-gluconate + NAD+ <=> D-Ribulose 5-phosphate + CO2 + NADH + H+ (R10221, EC 1.1.1.343). Catalysed by 6-phosphogluconate dehydrogenase: CLAM6_03610.
Step 4: D-Ribulose 5-phosphate <=> D-Xylulose 5-phosphate (R01529, EC 5.1.3.1). Catalysed by ribulose-phosphate 3-epimerase: CLAM6_06190.
Step 5: From the product of step 3: D-Ribulose 5-phosphate <=> D-Ribose 5-phosphate. D-Ribose 5-phosphate <=> D-Ribulose 5-phosphate (R01056, EC 5.3.1.6). Catalysed by ribose 5-phosphate isomerase A: rpiA (CLAM6_00230).
Step 6: D-Ribose 5-phosphate + D-Xylulose 5-phosphate <=> Sedoheptulose 7-phosphate + D-Glyceraldehyde 3-phosphate. Sedoheptulose 7-phosphate + D-Glyceraldehyde 3-phosphate <=> D-Ribose 5-phosphate + D-Xylulose 5-phosphate (R01641, EC 2.2.1.1). Catalysed by transketolase: tkt (CLAM6_33930).
Step 7: Sedoheptulose 7-phosphate + D-Glyceraldehyde 3-phosphate <=> D-Erythrose 4-phosphate + D-Fructose 6-phosphate (R08575, EC 2.2.1.2). Catalysed by transaldolase: tal (CLAM6_05550).
Step 8: D-Erythrose 4-phosphate + D-Xylulose 5-phosphate <=> D-Fructose 6-phosphate + D-Glyceraldehyde 3-phosphate. D-Fructose 6-phosphate + D-Glyceraldehyde 3-phosphate <=> D-Erythrose 4-phosphate + D-Xylulose 5-phosphate (R01067, EC 2.2.1.1). Catalysed by transketolase: tkt.
Step 9: D-Fructose 6-phosphate <=> alpha-D-Glucose 6-phosphate. alpha-D-Glucose 6-phosphate <=> D-Fructose 6-phosphate (R13199, EC 5.3.1.9). Catalysed by glucose-6-phosphate isomerase: pgi (CLAM6_10480), pgi1 (CLAM6_26970).
Step 10: alpha-D-Glucose 6-phosphate <=> beta-D-Glucose 6-phosphate (R02739, EC 5.3.1.9). Catalysed by glucose-6-phosphate isomerase: pgi, pgi1.

Reaction sequence 2
Step 1: alpha-D-Glucose => alpha-D-Glucose 6-phosphate. ATP + alpha-D-Glucose <=> ADP + alpha-D-Glucose 6-phosphate (R01786, EC 2.7.1.2). Catalysed by glucokinase: glk (CLAM6_26950).
Step 2: alpha-D-Glucose 6-phosphate <=> D-Fructose 6-phosphate. Reaction R13199 (pgi, pgi1), as in step 9 of reaction sequence 1.
Step 3: D-Fructose 6-phosphate => D-Fructose 1,6-bisphosphate. ATP + D-Fructose 6-phosphate <=> ADP + D-Fructose 1,6-bisphosphate (R00756, EC 2.7.1.11). Catalysed by ATP-dependent phosphofructokinase / diphosphate-dependent phosphofructokinase: pfp (CLAM6_08170).
Step 4: D-Fructose 1,6-bisphosphate <=> Glycerone phosphate + D-Glyceraldehyde 3-phosphate (R01068, EC 4.1.2.13). Catalysed by fructose-bisphosphate aldolase, class II: fba (CLAM6_33960).
Step 5: Glycerone phosphate <=> D-Glyceraldehyde 3-phosphate. D-Glyceraldehyde 3-phosphate <=> Glycerone phosphate (R01015, EC 5.3.1.1). Catalysed by triosephosphate isomerase (TIM): tpiA (CLAM6_01700).
Step 6: D-Glyceraldehyde 3-phosphate <=> 3-Phospho-D-glyceroyl phosphate. D-Glyceraldehyde 3-phosphate + Orthophosphate + NAD+ <=> 3-Phospho-D-glyceroyl phosphate + NADH + H+ (R01061, EC 1.2.1.12). Catalysed by glyceraldehyde 3-phosphate dehydrogenase (phosphorylating): CLAM6_08570, gap (CLAM6_26930).
Step 7: 3-Phospho-D-glyceroyl phosphate <=> 3-Phospho-D-glycerate. ATP + 3-Phospho-D-glycerate <=> ADP + 3-Phospho-D-glyceroyl phosphate (R01512, EC 2.7.2.3). Catalysed by phosphoglycerate kinase: pgk (CLAM6_33950).
Step 8: 3-Phospho-D-glycerate <=> 2-Phospho-D-glycerate. 2-Phospho-D-glycerate <=> 3-Phospho-D-glycerate (R01518, EC 5.4.2.12). Catalysed by 2,3-bisphosphoglycerate-independent phosphoglycerate mutase: gpmI (CLAM6_00330).
Step 9: 2-Phospho-D-glycerate <=> Phosphoenolpyruvate. 2-Phospho-D-glycerate <=> Phosphoenolpyruvate + H2O (R00658, EC 4.2.1.11). Catalysed by enolase 1/2/3: eno (CLAM6_31010).
Step 10: Phosphoenolpyruvate => Pyruvate. ATP + Pyruvate <=> ADP + Phosphoenolpyruvate (R00200, EC 2.7.1.40). Catalysed by pyruvate kinase: pykA (CLAM6_08450).

Reaction sequence 3
Step 1: Acetyl-CoA + Oxaloacetate <=> Citrate. Citrate + CoA <=> Acetyl-CoA + H2O + Oxaloacetate (R00351, EC 2.3.3.1, 2.3.3.5). Catalysed by citrate synthase: gltA (CLAM6_05120); 2-methylcitrate synthase: CLAM6_05760.
Step 2: Citrate => Isocitrate. Citrate <=> cis-Aconitate + H2O (R01325, EC 4.2.1.3). Catalysed by aconitate hydratase 2 / 2-methylisocitrate dehydratase: acnB (CLAM6_25070); aconitate hydratase A / 2-methylisocitrate dehydratase: acnA (CLAM6_31740). Then: Isocitrate <=> cis-Aconitate + H2O (R01900, EC 4.2.1.3). Catalysed by aconitate hydratase 2 / 2-methylisocitrate dehydratase: acnB; aconitate hydratase A / 2-methylisocitrate dehydratase: acnA. Alternatively: Citrate <=> Isocitrate (R01324, EC 4.2.1.3). Catalysed by aconitate hydratase 2 / 2-methylisocitrate dehydratase: acnB; aconitate hydratase A / 2-methylisocitrate dehydratase: acnA.
Step 3: Isocitrate => 2-Oxoglutarate. Isocitrate + NADP+ <=> Oxalosuccinate + NADPH + H+ (R01899, EC 1.1.1.42). Catalysed by isocitrate dehydrogenase: icd (CLAM6_27770). Then: Oxalosuccinate <=> 2-Oxoglutarate + CO2 (R00268, EC 1.1.1.42). Catalysed by isocitrate dehydrogenase: icd. Alternatively: Isocitrate + NADP+ <=> 2-Oxoglutarate + CO2 + NADPH + H+ (R00267, EC 1.1.1.42). Catalysed by isocitrate dehydrogenase: icd.
Step 4: 2-Oxoglutarate + Enzyme N6-(lipoyl)lysine => [Dihydrolipoyllysine-residue succinyltransferase] S-succinyldihydrolipoyllysine. 2-Oxoglutarate + Thiamin diphosphate <=> 3-Carboxy-1-hydroxypropyl-ThPP + CO2 (R00621, EC 1.2.4.2). Catalysed by 2-oxoglutarate dehydrogenase E1 component: sucA (CLAM6_05170). Then: 3-Carboxy-1-hydroxypropyl-ThPP + Enzyme N6-(lipoyl)lysine <=> [Dihydrolipoyllysine-residue succinyltransferase] S-succinyldihydrolipoyllysine + Thiamin diphosphate (R03316, EC 1.2.4.2). Catalysed by 2-oxoglutarate dehydrogenase E1 component: sucA. Alternatively: 2-Oxoglutarate + Enzyme N6-(lipoyl)lysine <=> [Dihydrolipoyllysine-residue succinyltransferase] S-succinyldihydrolipoyllysine + CO2 (R01700, EC 1.2.4.2). Catalysed by 2-oxoglutarate dehydrogenase E1 component: sucA.
Step 5: [Dihydrolipoyllysine-residue succinyltransferase] S-succinyldihydrolipoyllysine => Succinyl-CoA + Enzyme N6-(dihydrolipoyl)lysine. Succinyl-CoA + Enzyme N6-(dihydrolipoyl)lysine <=> CoA + [Dihydrolipoyllysine-residue succinyltransferase] S-succinyldihydrolipoyllysine (R02570, EC 2.3.1.61). Catalysed by 2-oxoglutarate dehydrogenase E2 component (dihydrolipoamide succinyltransferase): sucB (CLAM6_05180).
Step 6: Enzyme N6-(dihydrolipoyl)lysine => Enzyme N6-(lipoyl)lysine. Enzyme N6-(dihydrolipoyl)lysine + NAD+ <=> Enzyme N6-(lipoyl)lysine + NADH + H+ (R07618, EC 1.8.1.4). Catalysed by dihydrolipoyl dehydrogenase: lpdG (CLAM6_05190), CLAM6_11630.
Step 7: Succinyl-CoA <=> Succinate. ATP + Succinate + CoA <=> ADP + Orthophosphate + Succinyl-CoA (R00405, EC 6.2.1.5). Catalysed by succinyl-CoA synthetase alpha subunit: sucD (CLAM6_05210); succinyl-CoA synthetase beta subunit: sucC (CLAM6_05200). Alternatively: Succinyl-CoA + Acetate <=> Acetyl-CoA + Succinate (R10343, EC 2.8.3.18). Catalysed by succinyl-CoA:acetate CoA-transferase: CLAM6_23380.
Step 8: Succinate <=> Fumarate. Quinone + Succinate <=> Hydroquinone + Fumarate (R02164, EC 1.3.5.1). Catalysed by succinate dehydrogenase flavoprotein subunit: sdhA (CLAM6_05150); succinate dehydrogenase iron-sulfur subunit: sdhB (CLAM6_05160); succinate dehydrogenase cytochrome b subunit: CLAM6_05130; succinate dehydrogenase membrane anchor subunit: CLAM6_05140.
Step 9: Fumarate <=> (S)-Malate. (S)-Malate <=> Fumarate + H2O (R01082, EC 4.2.1.2). Catalysed by fumarate hydratase, class I: CLAM6_19250; fumarate hydratase, class II: fumC1 (CLAM6_24340).
Step 10: (S)-Malate => Oxaloacetate. (S)-Malate + Quinone <=> Oxaloacetate + Hydroquinone (R00361, EC 1.1.5.4). Catalysed by malate dehydrogenase (quinone): mqo (CLAM6_27130).

Reaction sequence 4
Step 1: Oxaloacetate + Propanoyl-CoA <=> 2-Methylcitrate. 2-Methylcitrate + CoA <=> Propanoyl-CoA + Oxaloacetate + H2O (R00931, EC 2.3.3.5). Catalysed by 2-methylcitrate synthase: CLAM6_05760.
Step 2: 2-Methylcitrate => 2-Methyl-trans-aconitate. 2-Methylcitrate <=> 2-Methyl-trans-aconitate + H2O (R11263, EC 4.2.1.117). Catalysed by 2-methylcitrate dehydratase (2-methyl-trans-aconitate forming): acnD (CLAM6_05770).
Step 3: 2-Methyl-trans-aconitate <=> (Z)-But-2-ene-1,2,3-tricarboxylate (R11264, EC 5.3.3.-). Catalysed by 2-methylaconitate isomerase: CLAM6_05780.
  Alternative to steps 2-3: 2-Methylcitrate => (Z)-But-2-ene-1,2,3-tricarboxylate. 2-Methylcitrate <=> (Z)-But-2-ene-1,2,3-tricarboxylate + H2O (R04424, EC 4.2.1.79). Catalysed by 2-methylcitrate dehydratase: prpD (CLAM6_05790).
Step 4: (Z)-But-2-ene-1,2,3-tricarboxylate <=> (2S,3R)-3-Hydroxybutane-1,2,3-tricarboxylate. (2S,3R)-3-Hydroxybutane-1,2,3-tricarboxylate <=> (Z)-But-2-ene-1,2,3-tricarboxylate + H2O (R04425, EC 4.2.1.99). Catalysed by aconitate hydratase 2 / 2-methylisocitrate dehydratase: acnB; aconitate hydratase A / 2-methylisocitrate dehydratase: acnA.
Step 5: (2S,3R)-3-Hydroxybutane-1,2,3-tricarboxylate <=> Succinate. (2S,3R)-3-Hydroxybutane-1,2,3-tricarboxylate <=> Pyruvate + Succinate (R00409, EC 4.1.3.30). Catalysed by isocitrate/methylisocitrate lyase: CLAM6_27870; methylisocitrate lyase: prpB (CLAM6_05750).
Step 6: Succinate <=> Fumarate. Reaction R02164 (sdhA, sdhB, CLAM6_05130, CLAM6_05140), as in step 8 of reaction sequence 3.
Step 7: Fumarate <=> (S)-Malate. Reaction R01082 (CLAM6_19250, fumC1), as in step 9 of reaction sequence 3.
Step 8: (S)-Malate => Oxaloacetate. Reaction R00361 (mqo), as in step 10 of reaction sequence 3.

Reaction sequence 5
Step 1: beta-D-Glucose 6-phosphate => D-Glucono-1,5-lactone 6-phosphate. Reaction R02736 (zwf), as in step 1 of reaction sequence 1.
Step 2: D-Glucono-1,5-lactone 6-phosphate => 6-Phospho-D-gluconate. Reaction R02035 (pgl), as in step 2 of reaction sequence 1.
Step 3: 6-Phospho-D-gluconate => 2-Dehydro-3-deoxy-6-phospho-D-gluconate. 6-Phospho-D-gluconate <=> 2-Dehydro-3-deoxy-6-phospho-D-gluconate + H2O (R02036, EC 4.2.1.12). Catalysed by phosphogluconate dehydratase: edd (CLAM6_26940).
Step 4: 2-Dehydro-3-deoxy-6-phospho-D-gluconate <=> D-Glyceraldehyde 3-phosphate + Pyruvate (R05605, EC 4.1.2.14). Catalysed by 2-dehydro-3-deoxyphosphogluconate aldolase / (4S)-4-hydroxy-2-oxoglutarate aldolase: eda_1 (CLAM6_07560).

Reaction sequence 6
Step 1: Glycine + Lipoylprotein <=> [Protein]-S8-aminomethyldihydrolipoyllysine + CO2 (R03425, EC 1.4.4.2). Catalysed by glycine cleavage system P protein (glycine dehydrogenase): gcvP (CLAM6_11790).
Step 2: [Protein]-S8-aminomethyldihydrolipoyllysine + Tetrahydrofolate <=> Dihydrolipoylprotein + 5,10-Methylenetetrahydrofolate + Ammonia (R04125, EC 2.1.2.10). Catalysed by glycine cleavage system T protein (aminomethyltransferase): gcvT (CLAM6_11820).
Step 3: Dihydrolipoylprotein => Lipoylprotein. Dihydrolipoylprotein + NAD+ <=> Lipoylprotein + NADH + H+ (R03815, EC 1.8.1.4). Catalysed by dihydrolipoyl dehydrogenase: lpdG, CLAM6_11630.
Step 4: From the substrate of step 2: Glycine + Tetrahydrofolate => Ammonia + 5,10-Methylenetetrahydrofolate. Glycine + Tetrahydrofolate + NAD+ <=> 5,10-Methylenetetrahydrofolate + Ammonia + CO2 + NADH + H+ (R01221, EC 1.4.1.27). Catalysed by glycine cleavage system P protein (glycine dehydrogenase): gcvP; dihydrolipoyl dehydrogenase: lpdG, CLAM6_11630; glycine cleavage system T protein (aminomethyltransferase): gcvT; glycine cleavage system H protein: gcvH2 (CLAM6_11800).

Reaction sequence 7
Step 1: 3-Phospho-D-glycerate => 3-Phosphonooxypyruvate. 3-Phospho-D-glycerate + NAD+ <=> 3-Phosphonooxypyruvate + NADH + H+ (R01513, EC 1.1.1.95). Catalysed by D-3-phosphoglycerate dehydrogenase / 2-oxoglutarate reductase: serA (CLAM6_00450).
Step 2: 3-Phosphonooxypyruvate => O-Phospho-L-serine. O-Phospho-L-serine + 2-Oxoglutarate <=> 3-Phosphonooxypyruvate + L-Glutamate (R04173, EC 2.6.1.52). Catalysed by phosphoserine aminotransferase: serC (CLAM6_27290).
Step 3: O-Phospho-L-serine => L-Serine. O-Phospho-L-serine + H2O <=> L-Serine + Orthophosphate (R00582, EC 3.1.3.3). Catalysed by phosphoserine phosphatase: CLAM6_10520.

Reaction sequence 8
Step 1: L-Serine => O-Acetyl-L-serine. L-Serine + Acetyl-CoA <=> O-Acetyl-L-serine + CoA (R00586, EC 2.3.1.30). Catalysed by serine O-acetyltransferase: CLAM6_29390.
Step 2: O-Acetyl-L-serine + Hydrogen sulfide => L-Cysteine. O-Acetyl-L-serine + Hydrogen sulfide <=> L-Cysteine + Acetate (R00897, EC 2.5.1.47). Catalysed by cysteine synthase: CLAM6_05480.

Reaction sequence 9 (genes listed for only part of it)
Step 1: CO2 + D-Ribulose 1,5-bisphosphate => 3-Phospho-D-glycerate. Reaction R00024. No gene is listed for this step.
Step 2: 3-Phospho-D-glycerate <=> 3-Phospho-D-glyceroyl phosphate. Reaction R01512 (pgk), as in step 7 of reaction sequence 2.
Step 3: 3-Phospho-D-glyceroyl phosphate <=> D-Glyceraldehyde 3-phosphate. Reaction R01061 (CLAM6_08570, gap), as in step 6 of reaction sequence 2.
Step 4: D-Glyceraldehyde 3-phosphate <=> Glycerone phosphate. Reaction R01015 (tpiA), as in step 5 of reaction sequence 2.
Step 5: D-Glyceraldehyde 3-phosphate + Glycerone phosphate <=> D-Fructose 1,6-bisphosphate. Reaction R01068 (fba), as in step 4 of reaction sequence 2.
Step 6: D-Fructose 1,6-bisphosphate => D-Fructose 6-phosphate. Reaction R00762. No gene is listed for this step.
Step 7: D-Fructose 6-phosphate + D-Glyceraldehyde 3-phosphate <=> D-Erythrose 4-phosphate + D-Xylulose 5-phosphate. Reaction R01067 (tkt), as in step 8 of reaction sequence 1.
Step 8: D-Erythrose 4-phosphate + Glycerone phosphate => Sedoheptulose 1,7-bisphosphate. Sedoheptulose 1,7-bisphosphate <=> Glycerone phosphate + D-Erythrose 4-phosphate (R01829, EC 4.1.2.13). Catalysed by fructose-bisphosphate aldolase, class II: fba.
Step 9: From the product of step 7: D-Erythrose 4-phosphate + D-Fructose 6-phosphate <=> Sedoheptulose 7-phosphate + D-Glyceraldehyde 3-phosphate. Reaction R08575 (tal), as in step 7 of reaction sequence 1.
Step 10: From the product of step 8: Sedoheptulose 1,7-bisphosphate => Sedoheptulose 7-phosphate. Reaction R01845. No gene is listed for this step.
Step 11: Sedoheptulose 7-phosphate + D-Glyceraldehyde 3-phosphate <=> D-Ribose 5-phosphate + D-Xylulose 5-phosphate. Reaction R01641 (tkt), as in step 6 of reaction sequence 1.
Step 12: D-Ribose 5-phosphate <=> D-Ribulose 5-phosphate. Reaction R01056 (rpiA), as in step 5 of reaction sequence 1.
Step 13: From the product of step 11: D-Xylulose 5-phosphate <=> D-Ribulose 5-phosphate. Reaction R01529 (CLAM6_06190), as in step 4 of reaction sequence 1.
Step 14: D-Ribulose 5-phosphate => D-Ribulose 1,5-bisphosphate. ATP + D-Ribulose 5-phosphate <=> ADP + D-Ribulose 1,5-bisphosphate (R01523, EC 2.7.1.19). Catalysed by phosphoribulokinase: prkB (CLAM6_03490).

Reaction sequence 10 (genes listed for only part of it)
Step 1: Acetyl-CoA + Oxaloacetate <=> Citrate. Reaction R00351 (gltA, CLAM6_05760), as in step 1 of reaction sequence 3.
Step 2: Citrate => cis-Aconitate. Reaction R01325 (acnB, acnA), as in step 2 of reaction sequence 3.
Step 3: cis-Aconitate => Isocitrate. Reaction R01900 (acnB, acnA), as in step 2 of reaction sequence 3.
Step 4: Isocitrate => Glyoxylate. Isocitrate <=> Succinate + Glyoxylate (R00479, EC 4.1.3.1). Catalysed by isocitrate/methylisocitrate lyase: CLAM6_27870.
Step 5: Acetyl-CoA + Glyoxylate <=> (S)-Malate. (S)-Malate + CoA <=> Acetyl-CoA + H2O + Glyoxylate (R00472, EC 2.3.3.9). Catalysed by malate synthase: glcB (CLAM6_01020).
Step 6: (S)-Malate <=> Oxaloacetate. Reaction R00342. No gene is listed for this step.

Reaction sequence 11 (genes listed for only part of it)
Step 1: Phosphoenolpyruvate => Oxaloacetate. Orthophosphate + Oxaloacetate <=> H2O + Phosphoenolpyruvate + CO2 (R00345, EC 4.1.1.31). Catalysed by phosphoenolpyruvate carboxylase: ppc (CLAM6_09370).
Step 2: Oxaloacetate <=> L-Aspartate. Reaction R00355. No gene is listed for this step.
Step 3: L-Aspartate <=> Oxaloacetate. Reaction R00355. No gene is listed for this step.
Step 4: Oxaloacetate => Phosphoenolpyruvate. ATP + Oxaloacetate <=> ADP + Phosphoenolpyruvate + CO2 (R00341, EC 4.1.1.49). Catalysed by phosphoenolpyruvate carboxykinase (ATP): pckA (CLAM6_26140).

Further reactions
  Acetyl-CoA => Malonyl-CoA. ATP + Acetyl-CoA + HCO3- <=> ADP + Orthophosphate + Malonyl-CoA (R00742, EC 6.4.1.2). Catalysed by acetyl-CoA carboxylase, biotin carboxylase subunit: accC (CLAM6_08090); acetyl-CoA carboxylase carboxyl transferase subunit alpha: accA (CLAM6_31440); acetyl-CoA carboxylase carboxyl transferase subunit beta: accD (CLAM6_10180); acetyl-CoA carboxylase biotin carboxyl carrier protein: CLAM6_08100.
  3-Hydroxypropionyl-CoA => Propenoyl-CoA. 3-Hydroxypropionyl-CoA <=> Propenoyl-CoA + H2O (R03045, EC 4.2.1.17). Catalysed by 3-hydroxyacyl-CoA dehydrogenase / enoyl-CoA hydratase / 3-hydroxybutyryl-CoA epimerase / enoyl-CoA isomerase: fadB (CLAM6_06000).
  Crotonoyl-CoA <=> (S)-3-Hydroxybutanoyl-CoA. (S)-3-Hydroxybutanoyl-CoA <=> Crotonoyl-CoA + H2O (R03026, EC 4.2.1.17). Catalysed by 3-hydroxyacyl-CoA dehydrogenase / enoyl-CoA hydratase / 3-hydroxybutyryl-CoA epimerase / enoyl-CoA isomerase: fadB.
  (S)-3-Hydroxybutanoyl-CoA <=> Acetoacetyl-CoA. (S)-3-Hydroxybutanoyl-CoA + NAD+ <=> Acetoacetyl-CoA + NADH + H+ (R01975, EC 1.1.1.35). Catalysed by 3-hydroxyacyl-CoA dehydrogenase / enoyl-CoA hydratase / 3-hydroxybutyryl-CoA epimerase / enoyl-CoA isomerase: fadB.
  Acetoacetyl-CoA <=> Acetyl-CoA. 2 Acetyl-CoA <=> CoA + Acetoacetyl-CoA (R00238, EC 2.3.1.9). Catalysed by acetyl-CoA C-acetyltransferase: phbA-1 (CLAM6_01790), CLAM6_05610.
  Pyruvate => Phosphoenolpyruvate. ATP + Pyruvate + H2O <=> AMP + Phosphoenolpyruvate + Orthophosphate (R00199, EC 2.7.9.2). Catalysed by pyruvate, water dikinase: CLAM6_25110.
  Acetoacetyl-CoA <=> (R)-3-Hydroxybutanoyl-CoA. (R)-3-Hydroxybutanoyl-CoA + NADP+ <=> Acetoacetyl-CoA + NADPH + H+ (R01977, EC 1.1.1.36). Catalysed by acetoacetyl-CoA reductase: phbB (CLAM6_32370).
  Pyruvate => Oxaloacetate. ATP + Pyruvate + HCO3- <=> ADP + Orthophosphate + Oxaloacetate (R00344, EC 6.4.1.1). Catalysed by pyruvate carboxylase subunit A: CLAM6_08380; pyruvate carboxylase subunit B: CLAM6_08390.
  Hydrogen peroxide => Oxygen. 2 Hydrogen peroxide <=> Oxygen + 2 H2O (R00009, EC 1.11.1.6). Catalysed by catalase: katE (CLAM6_05420), katB (CLAM6_05430), CLAM6_20960.
  Glycine => L-Serine. 5,10-Methylenetetrahydrofolate + Glycine + H2O <=> Tetrahydrofolate + L-Serine (R00945, EC 2.1.2.1). Catalysed by glycine hydroxymethyltransferase: glyA (CLAM6_04570), glyA2 (CLAM6_26440).
  Hydroxypyruvate => D-Glycerate. D-Glycerate + NAD+ <=> Hydroxypyruvate + NADH + H+ (R01388, EC 1.1.1.29). Catalysed by glycerate dehydrogenase: hprA (CLAM6_16810).
  (S)-Malate <=> Pyruvate. (S)-Malate + NAD+ <=> Pyruvate + CO2 + NADH + H+ (R00214, EC 1.1.1.38). Catalysed by malate dehydrogenase (oxaloacetate-decarboxylating): maeA (CLAM6_31750).
  Acetyl phosphate <=> Acetyl-CoA. Acetyl-CoA + Orthophosphate <=> CoA + Acetyl phosphate (R00230, EC 2.3.1.8). Catalysed by phosphate acetyltransferase: CLAM6_20130, pta (CLAM6_25650).
  Acetate => Acetyl-CoA. ATP + Acetate + CoA <=> AMP + Diphosphate + Acetyl-CoA (R00235, EC 6.2.1.1). Catalysed by acetyl-CoA synthetase: CLAM6_05630, acsA (CLAM6_29820).
  10-Formyltetrahydrofolate => 5,10-Methenyltetrahydrofolate. 5,10-Methenyltetrahydrofolate + H2O <=> 10-Formyltetrahydrofolate + H+ (R01655, EC 3.5.4.9). Catalysed by methylenetetrahydrofolate dehydrogenase (NADP+) / methenyltetrahydrofolate cyclohydrolase: folD2 (CLAM6_14500), folD (CLAM6_24980).
  5,10-Methenyltetrahydrofolate => 5,10-Methylenetetrahydrofolate. 5,10-Methylenetetrahydrofolate + NADP+ <=> 5,10-Methenyltetrahydrofolate + NADPH (R01220, EC 1.5.1.5). Catalysed by methylenetetrahydrofolate dehydrogenase (NADP+) / methenyltetrahydrofolate cyclohydrolase: folD2, folD.
  5,10-Methylenetetrahydrofolate => 5-Methyltetrahydrofolate. 5-Methyltetrahydrofolate + NAD+ <=> 5,10-Methylenetetrahydrofolate + NADH + H+ (R07168, EC 1.5.1.54). Catalysed by methylenetetrahydrofolate reductase (NADH): CLAM6_22630, metF (CLAM6_33830).
  3-Oxopropanoate => Acetyl-CoA. 3-Oxopropanoate + CoA + NAD+ <=> Acetyl-CoA + CO2 + NADH + H+ (R00705, EC 1.2.1.18, 1.2.1.27). Catalysed by malonate-semialdehyde dehydrogenase (acetylating) / methylmalonate-semialdehyde dehydrogenase: mmsA1 (CLAM6_14280), mmsA_1 (CLAM6_21040), mmsA_2 (CLAM6_25200).
  3-Oxopropanoate => Acetyl-CoA. 3-Oxopropanoate + CoA + NADP+ <=> Acetyl-CoA + CO2 + NADPH + H+ (R00706, EC 1.2.1.18). Catalysed by malonate-semialdehyde dehydrogenase (acetylating) / methylmalonate-semialdehyde dehydrogenase: mmsA1, mmsA_1, mmsA_2.
  (S)-Malate <=> Pyruvate + CO2. (S)-Malate + NADP+ <=> Pyruvate + CO2 + NADPH + H+ (R00216, EC 1.1.1.40). Catalysed by malate dehydrogenase (oxaloacetate-decarboxylating)(NADP+): CLAM6_31150.
  D-Ribose 5-phosphate <=> 5-Phospho-alpha-D-ribose 1-diphosphate. ATP + D-Ribose 5-phosphate <=> AMP + 5-Phospho-alpha-D-ribose 1-diphosphate (R01049, EC 2.7.6.1). Catalysed by ribose-phosphate pyrophosphokinase: prs (CLAM6_06470).
  Pyruvate => Acetyl-CoA. Pyruvate + CoA + NAD+ <=> Acetyl-CoA + CO2 + NADH + H+ (R00209, EC 1.2.1.104). Catalysed by pyruvate dehydrogenase E1 component: aceE (CLAM6_29940); dihydrolipoyl dehydrogenase: lpdG, CLAM6_11630; pyruvate dehydrogenase E2 component (dihydrolipoyllysine-residue acetyltransferase): aceF (CLAM6_29930).
  Crotonoyl-CoA => Butanoyl-CoA. Butanoyl-CoA + NAD+ <=> Crotonoyl-CoA + NADH + H+ (R01171, EC 1.3.1.44). Catalysed by enoyl-[acyl-carrier protein] reductase / trans-2-enoyl-CoA reductase (NAD+): fabV (CLAM6_29160).
  2-Oxoglutarate => Succinyl-CoA. 2-Oxoglutarate + CoA + NAD+ <=> Succinyl-CoA + CO2 + NADH + H+ (R08549, EC 1.2.1.105). Catalysed by 2-oxoglutarate dehydrogenase E1 component: sucA; dihydrolipoyl dehydrogenase: lpdG, CLAM6_11630; 2-oxoglutarate dehydrogenase E2 component (dihydrolipoamide succinyltransferase): sucB.
  alpha-D-Glucose 6-phosphate <=> beta-D-Fructose 6-phosphate (R02740, EC 5.3.1.9). Catalysed by glucose-6-phosphate isomerase: pgi, pgi1.
  L-Serine => Ammonia + Pyruvate. L-Serine <=> Pyruvate + Ammonia (R00220, EC 4.3.1.17, 4.3.1.19). Catalysed by L-serine dehydratase: sdaB (CLAM6_30380); threonine dehydratase: ilvA1 (CLAM6_00240), eutB_2 (CLAM6_27630).
  Formate => CO2. Formate + NAD+ <=> H+ + CO2 + NADH (R00519, EC 1.17.1.9). Catalysed by formate dehydrogenase major subunit: CLAM6_04440, CLAM6_16350; formate dehydrogenase iron-sulfur subunit: fdhB (CLAM6_16340); formate dehydrogenase subunit gamma: CLAM6_16330; formate dehydrogenase beta subunit: CLAM6_04430.
  D-Gluconic acid => 6-Phospho-D-gluconate. ATP + D-Gluconic acid <=> ADP + 6-Phospho-D-gluconate (R01737, EC 2.7.1.12). Catalysed by gluconokinase: gntV (CLAM6_28640).
  Formaldehyde => Formate. S-Formylglutathione + H2O <=> Formate + Glutathione (R00527, EC 3.1.2.12). Catalysed by S-formylglutathione hydrolase: CLAM6_04310.
  Formaldehyde => Formate. Formaldehyde + NAD+ + H2O <=> Formate + NADH + H+ (R00604, EC 1.2.1.46). Catalysed by glutathione-independent formaldehyde dehydrogenase: fdh (CLAM6_24690).
  Formaldehyde => Formate. S-(Hydroxymethyl)glutathione + NAD+ <=> S-Formylglutathione + NADH + H+ (R06983, EC 1.1.1.284). Catalysed by S-(hydroxymethyl)glutathione dehydrogenase / alcohol dehydrogenase: CLAM6_04300.

Name of this pathway: Carbon metabolism - Cobetia sp. AM6
KEGG pathway cobe01200
Class: Pathway map

Carbon metabolism is the most basic aspect of life. This map presents an overall view of central carbon metabolism, where the number of carbons is shown for each compound denoted by a circle, excluding a cofactor (CoA, CoM, THF, or THMPT) that is replaced by an asterisk. The map contains carbon utilization pathways of glycolysis (map00010), pentose phosphate pathway (map00030), and citrate cycle (map00020), and six known carbon fixation pathways (map00710 and map00720) as well as some pathways of methane metabolism (map00680). The six carbon fixation pathways are: (1) reductive pentose phosphate cycle (Calvin cycle) in plants and cyanobacteria that perform oxygenic photosynthesis, (2) reductive citrate cycle in photosynthetic green sulfur bacteria and some chemolithoautotrophs, (3) 3-hydroxypropionate bi-cycle in photosynthetic green nonsulfur bacteria, two variants of 4-hydroxybutyrate pathways in Crenarchaeota called (4) hydroxypropionate-hydroxybutyrate cycle and (5) dicarboxylate-hydroxybutyrate cycle, and (6) reductive acetyl-CoA pathway in methanogenic bacteria.

Modules complete in this genome
  Serine biosynthesis, glycerate-3P => serine (M00020)
  Cysteine biosynthesis, serine => cysteine (M00021)
  Citrate cycle, first carbon oxidation, oxaloacetate => 2-oxoglutarate (M00010)
  Citrate cycle, second carbon oxidation, 2-oxoglutarate => oxaloacetate (M00011)
  Glycolysis, core module involving three-carbon compounds (M00002)
  Pentose phosphate pathway (Pentose phosphate cycle) (M00004)
  PRPP biosynthesis, ribose-5P => PRPP (M00005)
  Pentose phosphate pathway, oxidative phase, glucose-6P => ribulose-5P (M00006)
  Glycolysis (Embden-Meyerhof pathway), glucose => pyruvate (M00001)
  Pentose phosphate pathway, non-oxidative phase, fructose-6P => ribose-5P (M00007)
  Entner-Doudoroff pathway, glucose-6P => glyceraldehyde-3P + pyruvate (M00008)
  Citrate cycle (TCA cycle, Krebs cycle) (M00009)
  Glycine cleavage system (M00621)
  Pyruvate oxidation, pyruvate => acetyl-CoA (M00307)
  Methylcitrate cycle (M00982)
